EMBL GEMs Actinomyces neuii subsp neuii DSM 8576: Reactions with no subsystem
Organism: Actinomyces neuii subsp neuii DSM 8576
11 reactions and 7 genes.

1. Glutathione peroxidase
   Oxidized glutathione + 2 H2O ⇌ 2 Reduced glutathione + Hydrogen peroxide  (extracellular space)
   Genes: WP_024330570.1

2. Nicotinate phosphoribosyltransferase
   Nicotinate D-ribonucleotide + Diphosphate ⇌ H+ + Nicotinate + 5-Phospho-alpha-D-ribose 1-diphosphate  (cytosol)
   Genes: WP_024331229.1

3. Phosphoglycerate kinase
   3-Phospho-D-glyceroyl phosphate + ADP ⇌ 3-Phospho-D-glycerate + ATP  (cytosol)
   Genes: WP_024331436.1

4. Phosphoglycerate mutase, EC 5.4.2.12
   3-Phospho-D-glycerate ⇌ D-Glycerate 2-phosphate  (cytosol)
   Genes: WP_024331461.1

5. PPGKr, EC 3.1.3.9
   D-Glucose 6-phosphate + H2O → D-Glucose + Phosphate  (cytosol)
   Genes: WP_024332052.1

6. Phosphonate hydrogenase (periplasm)
   H2O + Phosphonate → H2 + Phosphate  (periplasm)
   Genes: WP_024331485.1

7. Sulfite reductase (ferredoxin dependent)
   8 H+ + Sulfite + 3 Ferredoxin (reduced form 4:2) → 3 H2O + Hydrogen sulfide + 3 Ferredoxin (oxidized form 4:2)  (cytosol)

8. Cystathionine g lyase
   H2O + L Cystathionine → 2-Oxobutanoate + L-Cysteine + Ammonium  (cytosol)
   Genes: WP_024332143.1

9. Biomass reaction
   0.000215957 10-Formyltetrahydrofolate + 0.497466 L-Alanine + 0.000215957 S-Adenosyl-L-methionine + 0.286451 L-Arginine + 0.233442 L-Asparagine + 0.233442 L-Aspartate + 52.4155 ATP + 0.00504062 Calcium + 0.00504062 Chloride + 0.000557809 CoA + 9.68419e-05 Co2+ + 0.129292 CTP + 0.000686609 Cu2+ + 0.0886878 L-Cysteine + 0.0253397 DATP + 0.0261638 DCTP + 0.0261638 DGTP + 0.0253397 DTTP + 0.000215957 FAD + 0.00650293 Fe2+ + 0.00756142 Fe3+ + 0.254849 L-Glutamine + 0.254849 L-Glutamate + 0.59329 Glycine + 0.208303 GTP + 47.0666 H2O + 0.0917461 L-Histidine + 0.281354 L-Isoleucine + 0.189029 Potassium + 0.436303 L-Leucine + 0.332324 L-Lysine + 0.148832 L-Methionine + 0.00840103 Magnesium + 0.000215957 5,10-Methylenetetrahydrofolate + 0.000669178 Mn2+ + 9.68419e-05 Menaquinol 8 + 0.00177318 NAD+ + 0.000432883 NADP+ + 0.179414 L-Phenylalanine + 0.214074 L-Proline + 0.000215957 Pyridoxal 5'-phosphate + 0.000215957 Riboflavin + 0.208977 L-Serine + 0.004201 Sulfate + 0.000215957 5,6,7,8-Tetrahydrofolate + 0.000215957 Thiamine diphosphate + 0.245675 L-Threonine + 0.0550478 L-Tryptophan + 0.133541 L-Tyrosine + 0.0968419 Undecaprenyl-diphospho-N-acetylmuramoyl-(N-acetylglucosamine)-L-ala-D-glu-meso-2,6-diaminopimeloyl-D-ala-D-ala + 0.139553 UTP + 0.409798 L-Valine + 0.000330231 Zinc → 52.2462 ADP + 52.2462 H+ + 52.242 Phosphate + 0.749462 Diphosphate  (cytosol)

10. Cystathionine b lyase
   H2O + L Cystathionine → L-Homocysteine + Ammonium + Pyruvate  (cytosol)
   Genes: WP_024332143.1

11. Cystathionine b synthase
   L-Homocysteine + L-Serine → H2O + L Cystathionine  (cytosol)

Genes: WP_024332143.1, WP_024330570.1, WP_024331229.1, WP_024331436.1, WP_024331461.1, WP_024332052.1, WP_024331485.1